# Peroxisome - Salmonella enterica subsp. enterica serovar Agona 24249
KEGG pathway sens04146
Organism: Salmonella enterica subsp. enterica serovar Agona 24249 (Prokaryotes > Bacteria > Enterobacteria > Salmonella)
The steps and any description are KEGG's general ones. This genome's genes are matched to them by orthology.
Class: Cellular Processes > Transport and catabolism

Peroxisomes are essential organelles that play a key role in redox signalling and lipid homeostasis. They contribute to many crucial metabolic processes such as fatty acid oxidation, biosynthesis of ether lipids and free radical detoxification. The biogenesis of peroxisomes starts with the early peroxins PEX3, PEX16 and PEX19 and proceeds via several steps. The import of membrane proteins into peroxisomes needs PEX19 for recognition, targeting and insertion via docking at PEX3. Matrix proteins in the cytosol are recognized by peroxisomal targeting signals (PTS) and transported to the docking complex at the peroxisomal membrane. Peroxisomes' deficiencies lead to severe and often fatal inherited peroxisomal disorders (PD). PDs are usually classified in two groups. The first group is disorders of peroxisome biogenesis which include Zellweger syndrome, and the second group is single peroxisomal enzyme deficiencies.

Genes
Q786_06095: long-chain fatty acid--CoA ligase [K01897; EC 6.2.1.3]
Q786_09925: AMP-binding protein [K01897; EC 6.2.1.3]
nudC (Q786_20405): NADH pyrophosphatase [K03426; EC 3.6.1.22]
Q786_09070: isocitrate dehydrogenase [K00031; EC 1.1.1.42]
katE (Q786_08665): hydroperoxidase II [K03781; EC 1.11.1.6]
Q786_08055: superoxide dismutase [K04565; EC 1.15.1.1]
Q786_08095: superoxide dismutase [K04564; EC 1.15.1.1]
Q786_19915: superoxide dismutase [K04564; EC 1.15.1.1]
